Threonine and Lysine Metabolism in Thermotoga maritima MSB8
Subsystem of Thermotoga maritima MSB8 (matthiaskoenig/cy3sbml), a genome-scale metabolic model of Thermotoga maritima MSB8. It holds 8 reactions.
The model file names no subsystems; reactions are grouped by the subsystem or pathway that their identifiers have in BiGG, VMH, KEGG or MetaCyc, so a group may be only a fragment of its pathway.

1. aspartate kinase (ASPK), EC 2.7.2.4
   L-Aspartate + ATP <-> 4-Phospho-L-aspartate + ADP  (cytosol)

2. aspartate-semialdehyde dehydrogenase (ASAD), EC 1.2.1.11
   Phosphate + NADP+ + L-Aspartate 4-semialdehyde <-> NADPH + H+ + 4-Phospho-L-aspartate  (cytosol)

3. diaminopimelate epimerase (DAPE), EC 5.1.1.7
   LL-2,6-Diaminoheptanedioate <-> meso-2,6-Diaminoheptanedioate  (cytosol)

4. diaminopimelate decarboxylase (DAPDC), EC 4.1.1.20
   meso-2,6-Diaminoheptanedioate + H+ -> CO2 + L-Lysine  (cytosol)

5. homoserine dehydrogenase (NADPH) (HSDy), EC 1.1.1.3
   L-Homoserine + NADP+ <-> NADPH + H+ + L-Aspartate 4-semialdehyde  (cytosol)

6. dihydrodipicolinate synthase (DHDPS)
   Pyruvate + L-Aspartate 4-semialdehyde -> 2 H2O + 2,3-Dihydrodipicolinate + H+  (cytosol)

7. homoserine kinase (HSK), EC 2.7.1.39
   L-Homoserine + ATP -> H+ + ADP + O-Phospho-L-homoserine  (cytosol)

8. threonine synthase (THRS), EC 4.2.3.1
   H2O + O-Phospho-L-homoserine -> L-Threonine + Phosphate  (cytosol)